One subsystem of AGORA2 Staphylococcus aureus subsp aureus CIG1750, a genome-scale metabolic model of Staphylococcus aureus subsp aureus CIG1750, version 2.01: 124 reactions and 11 genes.

1. 2-methylpropionyl-ACPmalonyl-[acyl-carrier-protein] C-acyltransferase (decarboxylating), EC 2.3.1.41
   2-methylpropionyl-ACP,isobutyryl-ACP + proton + Malonyl-[acyl-carrier protein] → 4-methyl-3-oxo-pentanoyl-ACP + acyl carrier protein + Carbon dioxide  (cytosol)
   Genes: DH54_RS11660 and DH54_RS11655
   MetaNetX MNXR47568

2. 4-methyl-3-oxo-pentanoyl-ACPNADP+ oxidoreductase, EC 1.1.1.100
   4-methyl-3-oxo-pentanoyl-ACP + proton + Nicotinamide adenine dinucleotide phosphate - reduced ⇌ 4-methyl-3-hydroxy-pentanoyl-ACP + Nicotinamide adenine dinucleotide phosphate  (cytosol)
   Genes: DH54_RS13130
   MetaNetX MNXR27684

3. 3-methylbutanoyl-ACPmalonyl-[acyl-carrier-protein] C-acyltransferase (decarboxylating), EC 2.3.1.41
   3-methylbutanoyl-ACP,isovaleryl-ACP + proton + Malonyl-[acyl-carrier protein] → 5-methyl-3-oxo-hexanoyl-ACP + acyl carrier protein + Carbon dioxide  (cytosol)
   Genes: DH54_RS11655 and DH54_RS11660
   MetaNetX MNXR47561

4. 5-methyl-3-oxo-hexanoyl-ACPNADP+ oxidoreductase, EC 1.1.1.100
   5-methyl-3-oxo-hexanoyl-ACP + proton + Nicotinamide adenine dinucleotide phosphate - reduced ⇌ 5-methyl-3-hydroxy-hexanoyl-ACP + Nicotinamide adenine dinucleotide phosphate  (cytosol)
   Genes: DH54_RS13130
   MetaNetX MNXR27659

5. 5-methyl-3-hydroxy-hexanoyl-ACP hydro-lyase, EC 4.2.1.59
   5-methyl-3-hydroxy-hexanoyl-ACP → 5-methyl-trans-hex-2-enoyl-ACP + Water  (cytosol)
   MetaNetX MNXR27660

6. 5-methyl-trans-hex-2-enoyl-ACPNAD+ oxidoreductase (A-specific), EC 1.3.1.9
   5-methyl-trans-hex-2-enoyl-ACP + proton + Nicotinamide adenine dinucleotide - reduced → 5-methyl-hexanoyl-ACP + Nicotinamide adenine dinucleotide  (cytosol)
   Genes: DH54_RS11790
   MetaNetX MNXR27713

7. 5-methyl-hexanoyl-ACPmalonyl-[acyl-carrier-protein] C-acyltransferase (decarboxylating), EC 2.3.1.41
   5-methyl-hexanoyl-ACP + proton + Malonyl-[acyl-carrier protein] → 7-methyl-3-oxo-octanoyl-ACP + acyl carrier protein + Carbon dioxide  (cytosol)
   Genes: DH54_RS11660 and DH54_RS11655
   MetaNetX MNXR47562

8. 7-methyl-3-oxo-octanoyl-ACPNADP+ oxidoreductase, EC 1.1.1.100
   7-methyl-3-oxo-octanoyl-ACP + proton + Nicotinamide adenine dinucleotide phosphate - reduced ⇌ 7-methyl-3-hydroxy-octanoyl-ACP + Nicotinamide adenine dinucleotide phosphate  (cytosol)
   Genes: DH54_RS13130
   MetaNetX MNXR27663

9. 7-methyl-3-hydroxy-octanoyl-ACP hydro-lyase, EC 4.2.1.59
   7-methyl-3-hydroxy-octanoyl-ACP → 7-methyl-trans-oct-2-enoyl-ACP + Water  (cytosol)
   MetaNetX MNXR27664

10. 7-methyl-trans-oct-2-enoyl-ACPNAD+ oxidoreductase (A-specific), EC 1.3.1.9
   7-methyl-trans-oct-2-enoyl-ACP + proton + Nicotinamide adenine dinucleotide - reduced → 7-methyl-octanoyl-ACP + Nicotinamide adenine dinucleotide  (cytosol)
   Genes: DH54_RS11790
   MetaNetX MNXR27714

11. 7-methyl-octanoyl-ACPmalonyl-[acyl-carrier-protein] C-acyltransferase (decarboxylating), EC 2.3.1.41
   7-methyl-octanoyl-ACP + proton + Malonyl-[acyl-carrier protein] → 9-methyl-3-oxo-decanoyl-ACP + acyl carrier protein + Carbon dioxide  (cytosol)
   Genes: DH54_RS11660 and DH54_RS11655
   MetaNetX MNXR47563

12. 9-methyl-3-oxo-decanoyl-ACPNADP+ oxidoreductase, EC 1.1.1.100
   9-methyl-3-oxo-decanoyl-ACP + proton + Nicotinamide adenine dinucleotide phosphate - reduced ⇌ 9-methyl-3-hydroxy-decanoyl-ACP + Nicotinamide adenine dinucleotide phosphate  (cytosol)
   Genes: DH54_RS13130
   MetaNetX MNXR27667

13. 9-methyl-3-hydroxy-decanoyl-ACP hydro-lyase, EC 4.2.1.59
   9-methyl-3-hydroxy-decanoyl-ACP → 9-methyl-trans-dec-2-enoyl-ACP + Water  (cytosol)
   MetaNetX MNXR27668

14. 9-methyl-trans-dec-2-enoyl-ACPNAD+ oxidoreductase (A-specific), EC 1.3.1.9
   9-methyl-trans-dec-2-enoyl-ACP + proton + Nicotinamide adenine dinucleotide - reduced → 9-methyl-decanoyl-ACP + Nicotinamide adenine dinucleotide  (cytosol)
   Genes: DH54_RS11790
   MetaNetX MNXR27715

15. 9-methyl-decanoyl-ACPmalonyl-[acyl-carrier-protein] C-acyltransferase (decarboxylating), EC 2.3.1.41
   9-methyl-decanoyl-ACP + proton + Malonyl-[acyl-carrier protein] → 11-methyl-3-oxo-dodecanoyl-ACP + acyl carrier protein + Carbon dioxide  (cytosol)
   Genes: DH54_RS11660 and DH54_RS11655
   MetaNetX MNXR47564

16. 11-methyl-3-oxo-dodecanoyl-ACPNADP+ oxidoreductase, EC 1.1.1.100
   11-methyl-3-oxo-dodecanoyl-ACP + proton + Nicotinamide adenine dinucleotide phosphate - reduced ⇌ 11-methyl-3-hydroxy-dodecanoyl-ACP + Nicotinamide adenine dinucleotide phosphate  (cytosol)
   Genes: DH54_RS13130
   MetaNetX MNXR27671

17. 11-methyl-3-hydroxy-dodecanoyl-ACP hydro-lyase, EC 4.2.1.59
   11-methyl-3-hydroxy-dodecanoyl-ACP → 11-methyl-trans-dodec-2-enoyl-ACP + Water  (cytosol)
   MetaNetX MNXR27672

18. 11-methyl-trans-dodec-2-enoyl-ACPNAD+ oxidoreductase (A-specific), EC 1.3.1.9
   11-methyl-trans-dodec-2-enoyl-ACP + proton + Nicotinamide adenine dinucleotide - reduced → 11-methyl-dodecanoyl-ACP + Nicotinamide adenine dinucleotide  (cytosol)
   Genes: DH54_RS11790
   MetaNetX MNXR27716

19. 11-methyl-dodecanoyl-ACPmalonyl-[acyl-carrier-protein] C-acyltransferase (decarboxylating), EC 2.3.1.41
   11-methyl-dodecanoyl-ACP + proton + Malonyl-[acyl-carrier protein] → 13-methyl-3-oxo-tetra-decanoyl-ACP + acyl carrier protein + Carbon dioxide  (cytosol)
   Genes: DH54_RS11655 and DH54_RS11660
   MetaNetX MNXR47565

20. 13-methyl-3-oxo-tetra-decanoyl-ACPNADP+ oxidoreductase, EC 1.1.1.100
   13-methyl-3-oxo-tetra-decanoyl-ACP + proton + Nicotinamide adenine dinucleotide phosphate - reduced ⇌ 13-methyl-3-hydroxy-tetra-decanoyl-ACP + Nicotinamide adenine dinucleotide phosphate  (cytosol)
   Genes: DH54_RS13130
   MetaNetX MNXR27675

21. 13-methyl-3-hydroxy-tetra-decanoyl-ACP hydro-lyase, EC 4.2.1.59
   13-methyl-3-hydroxy-tetra-decanoyl-ACP → 13-methyl-trans-tetra-dec-2-enoyl-ACP + Water  (cytosol)
   MetaNetX MNXR27676

22. 13-methyl-trans-tetra-dec-2-enoyl-ACPNAD+ oxidoreductase (A-specific), EC 1.3.1.9
   13-methyl-trans-tetra-dec-2-enoyl-ACP + proton + Nicotinamide adenine dinucleotide - reduced → 13-methyl-tetra-decanoyl-ACP + Nicotinamide adenine dinucleotide  (cytosol)
   Genes: DH54_RS11790
   MetaNetX MNXR27717

23. 13-methyl-tetra-decanoyl-ACPmalonyl-[acyl-carrier-protein] C-acyltransferase (decarboxylating), EC 2.3.1.41
   13-methyl-tetra-decanoyl-ACP + proton + Malonyl-[acyl-carrier protein] → 15-methyl-3-oxo-hexa-decanoyl-ACP + acyl carrier protein + Carbon dioxide  (cytosol)
   Genes: DH54_RS11655 and DH54_RS11660
   MetaNetX MNXR47566

24. 15-methyl-3-oxo-hexa-decanoyl-ACPNADP+ oxidoreductase, EC 1.1.1.100
   15-methyl-3-oxo-hexa-decanoyl-ACP + proton + Nicotinamide adenine dinucleotide phosphate - reduced ⇌ 15-methyl-3-hydroxy-hexa-decanoyl-ACP + Nicotinamide adenine dinucleotide phosphate  (cytosol)
   Genes: DH54_RS13130
   MetaNetX MNXR27679

25. 15-methyl-3-hydroxy-hexa-decanoyl-ACP hydro-lyase, EC 4.2.1.59
   15-methyl-3-hydroxy-hexa-decanoyl-ACP → 15-methyl-trans-hexa-dec-2-enoyl-ACP + Water  (cytosol)
   MetaNetX MNXR27680

26. 15-methyl-trans-hexa-dec-2-enoyl-ACPNAD+ oxidoreductase (A-specific), EC 1.3.1.9
   15-methyl-trans-hexa-dec-2-enoyl-ACP + proton + Nicotinamide adenine dinucleotide - reduced → 15-methyl-hexa-decanoyl-ACP + Nicotinamide adenine dinucleotide  (cytosol)
   Genes: DH54_RS11790
   MetaNetX MNXR27718

27. 4-methyl-3-oxo-hexanoyl-ACPmalonyl-[acyl-carrier-protein] C-acyltransferase (decarboxylating), EC 2.3.1.41
   2-methylbutanoyl-ACP,2-methylbutyryl-ACP + proton + Malonyl-[acyl-carrier protein] → 4-methyl-3-oxo-hexanoyl-ACP + acyl carrier protein + Carbon dioxide  (cytosol)
   Genes: DH54_RS11655 and DH54_RS11660
   MetaNetX MNXR47554

28. 4-methyl-3-oxo-hexanoyl-ACPNADP+ oxidoreductase, EC 1.1.1.100
   4-methyl-3-oxo-hexanoyl-ACP + proton + Nicotinamide adenine dinucleotide phosphate - reduced ⇌ 4-methyl-3-hydroxy-hexanoyl-ACP + Nicotinamide adenine dinucleotide phosphate  (cytosol)
   Genes: DH54_RS13130
   MetaNetX MNXR27634

29. 4-methyl-3-hydroxy-hexanoyl-ACP hydro-lyase, EC 4.2.1.59
   4-methyl-3-hydroxy-hexanoyl-ACP → 4-methyl-trans-hex-2-enoyl-ACP + Water  (cytosol)
   MetaNetX MNXR27635

30. 4-methyl-trans-hex-2-enoyl-ACPNAD+ oxidoreductase (A-specific), EC 1.3.1.9
   4-methyl-trans-hex-2-enoyl-ACP + proton + Nicotinamide adenine dinucleotide - reduced → 4-methyl-hexanoyl-ACP + Nicotinamide adenine dinucleotide  (cytosol)
   Genes: DH54_RS11790
   MetaNetX MNXR27707

31. 4-methyl-hexanoyl-ACPmalonyl-[acyl-carrier-protein] C-acyltransferase (decarboxylating), EC 2.3.1.41
   4-methyl-hexanoyl-ACP + proton + Malonyl-[acyl-carrier protein] → 6-methyl-3-oxo-octanoyl-ACP + acyl carrier protein + Carbon dioxide  (cytosol)
   Genes: DH54_RS11660 and DH54_RS11655
   MetaNetX MNXR47555

32. 6-methyl-3-oxo-octanoyl-ACPNADP+ oxidoreductase, EC 1.1.1.100
   6-methyl-3-oxo-octanoyl-ACP + proton + Nicotinamide adenine dinucleotide phosphate - reduced ⇌ 6-methyl-3-hydroxy-octanoyl-ACP + Nicotinamide adenine dinucleotide phosphate  (cytosol)
   Genes: DH54_RS13130
   MetaNetX MNXR27638

33. 6-methyl-3-hydroxy-octanoyl-ACP hydro-lyase, EC 4.2.1.59
   6-methyl-3-hydroxy-octanoyl-ACP → 6-methyl-trans-oct-2-enoyl-ACP + Water  (cytosol)
   MetaNetX MNXR27639

34. 6-methyl-trans-oct-2-enoyl-ACPNAD+ oxidoreductase (A-specific), EC 1.3.1.9
   6-methyl-trans-oct-2-enoyl-ACP + proton + Nicotinamide adenine dinucleotide - reduced → 6-methyl-octanoyl-ACP + Nicotinamide adenine dinucleotide  (cytosol)
   Genes: DH54_RS11790
   MetaNetX MNXR27708

35. 6-methyl-octanoyl-ACPmalonyl-[acyl-carrier-protein] C-acyltransferase (decarboxylating), EC 2.3.1.41
   6-methyl-octanoyl-ACP + proton + Malonyl-[acyl-carrier protein] → 8-methyl-3-oxo-decanoyl-ACP + acyl carrier protein + Carbon dioxide  (cytosol)
   Genes: DH54_RS11655 and DH54_RS11660
   MetaNetX MNXR47556

36. 8-methyl-3-oxo-decanoyl-ACPNADP+ oxidoreductase, EC 1.1.1.100
   8-methyl-3-oxo-decanoyl-ACP + proton + Nicotinamide adenine dinucleotide phosphate - reduced ⇌ 8-methyl-3-hydroxy-decanoyl-ACP + Nicotinamide adenine dinucleotide phosphate  (cytosol)
   Genes: DH54_RS13130
   MetaNetX MNXR27642

37. 8-methyl-3-hydroxy-decanoyl-ACP hydro-lyase, EC 4.2.1.59
   8-methyl-3-hydroxy-decanoyl-ACP → 8-methyl-trans-dec-2-enoyl-ACP + Water  (cytosol)
   MetaNetX MNXR27643

38. 8-methyl-trans-dec-2-enoyl-ACPNAD+ oxidoreductase (A-specific), EC 1.3.1.9
   8-methyl-trans-dec-2-enoyl-ACP + proton + Nicotinamide adenine dinucleotide - reduced → 8-methyl-decanoyl-ACP + Nicotinamide adenine dinucleotide  (cytosol)
   Genes: DH54_RS11790
   MetaNetX MNXR27709

39. 8-methyl-decanoyl-ACPmalonyl-[acyl-carrier-protein] C-acyltransferase (decarboxylating), EC 2.3.1.41
   8-methyl-decanoyl-ACP + proton + Malonyl-[acyl-carrier protein] → 10-methyl-3-oxo-dodecanoyl-ACP + acyl carrier protein + Carbon dioxide  (cytosol)
   Genes: DH54_RS11660 and DH54_RS11655
   MetaNetX MNXR47557

40. 10-methyl-3-oxo-dodecanoyl-ACPNADP+ oxidoreductase, EC 1.1.1.100
   10-methyl-3-oxo-dodecanoyl-ACP + proton + Nicotinamide adenine dinucleotide phosphate - reduced ⇌ 10-methyl-3-hydroxy-dodecanoyl-ACP + Nicotinamide adenine dinucleotide phosphate  (cytosol)
   Genes: DH54_RS13130
   MetaNetX MNXR27646

41. 10-methyl-3-hydroxy-dodecanoyl-ACP hydro-lyase, EC 4.2.1.59
   10-methyl-3-hydroxy-dodecanoyl-ACP → 10-methyl-trans-dodec-2-enoyl-ACP + Water  (cytosol)
   MetaNetX MNXR27647

42. 10-methyl-trans-dodec-2-enoyl-ACPNAD+ oxidoreductase (A-specific), EC 1.3.1.9
   10-methyl-trans-dodec-2-enoyl-ACP + proton + Nicotinamide adenine dinucleotide - reduced → 10-methyl-dodecanoyl-ACP + Nicotinamide adenine dinucleotide  (cytosol)
   Genes: DH54_RS11790
   MetaNetX MNXR27710

43. 10-methyl-dodecanoyl-ACPmalonyl-[acyl-carrier-protein] C-acyltransferase (decarboxylating), EC 2.3.1.41
   10-methyl-dodecanoyl-ACP + proton + Malonyl-[acyl-carrier protein] → 12-methyl-3-oxo-tetra-decanoyl-ACP + acyl carrier protein + Carbon dioxide  (cytosol)
   Genes: DH54_RS11655 and DH54_RS11660
   MetaNetX MNXR47558

44. 12-methyl-3-oxo-tetra-decanoyl-ACPNADP+ oxidoreductase, EC 1.1.1.100
   12-methyl-3-oxo-tetra-decanoyl-ACP + proton + Nicotinamide adenine dinucleotide phosphate - reduced ⇌ 12-methyl-3-hydroxy-tetra-decanoyl-ACP + Nicotinamide adenine dinucleotide phosphate  (cytosol)
   Genes: DH54_RS13130
   MetaNetX MNXR27650

45. 12-methyl-3-hydroxy-tetra-decanoyl-ACP hydro-lyase, EC 4.2.1.59
   12-methyl-3-hydroxy-tetra-decanoyl-ACP → 12-methyl-trans-tetra-dec-2-enoyl-ACP + Water  (cytosol)
   MetaNetX MNXR27651

46. 12-methyl-trans-tetra-dec-2-enoyl-ACPNAD+ oxidoreductase (A-specific), EC 1.3.1.9
   12-methyl-trans-tetra-dec-2-enoyl-ACP + proton + Nicotinamide adenine dinucleotide - reduced → 12-methyl-tetra-decanoyl-ACP + Nicotinamide adenine dinucleotide  (cytosol)
   Genes: DH54_RS11790
   MetaNetX MNXR27711

47. 12-methyl-tetra-decanoyl-ACPmalonyl-[acyl-carrier-protein] C-acyltransferase (decarboxylating), EC 2.3.1.41
   12-methyl-tetra-decanoyl-ACP + proton + Malonyl-[acyl-carrier protein] → 14-methyl-3-oxo-hexa-decanoyl-ACP + acyl carrier protein + Carbon dioxide  (cytosol)
   Genes: DH54_RS11655 and DH54_RS11660
   MetaNetX MNXR47559

48. 14-methyl-3-oxo-hexa-decanoyl-ACPNADP+ oxidoreductase, EC 1.1.1.100
   14-methyl-3-oxo-hexa-decanoyl-ACP + proton + Nicotinamide adenine dinucleotide phosphate - reduced ⇌ 14-methyl-3-hydroxy-hexa-decanoyl-ACP + Nicotinamide adenine dinucleotide phosphate  (cytosol)
   Genes: DH54_RS13130
   MetaNetX MNXR27654

49. 14-methyl-3-hydroxy-hexa-decanoyl-ACP hydro-lyase, EC 4.2.1.59
   14-methyl-3-hydroxy-hexa-decanoyl-ACP → 14-methyl-trans-hexa-dec-2-enoyl-ACP + Water  (cytosol)
   MetaNetX MNXR27655

50. 14-methyl-trans-hexa-dec-2-enoyl-ACPNAD+ oxidoreductase (A-specific), EC 1.3.1.9
   14-methyl-trans-hexa-dec-2-enoyl-ACP + proton + Nicotinamide adenine dinucleotide - reduced → 14-methyl-hexa-decanoyl-ACP + Nicotinamide adenine dinucleotide  (cytosol)
   Genes: DH54_RS11790
   MetaNetX MNXR27712

51. acyl-CoA dehydrogenase (octanoyl-CoA), reversed, EC 1.3.8.7, 1.3.8.8
   proton + Nicotinamide adenine dinucleotide - reduced + trans-Oct-2-enoyl-CoA → Nicotinamide adenine dinucleotide + Octanoyl-CoA (n-C8:0CoA)  (cytosol)
   Genes: DH54_RS05690 or DH54_RS08665
   MetaNetX MNXR415

52. acyl-CoA dehydrogenase (decanoyl-CoA), reversed, EC 1.3.8.7, 1.3.8.8
   trans-Dec-2-enoyl-CoA + proton + Nicotinamide adenine dinucleotide - reduced → Decanoyl-CoA (n-C10:0CoA) + Nicotinamide adenine dinucleotide  (cytosol)
   Genes: DH54_RS05690 or DH54_RS08665
   MetaNetX MNXR417

53. acyl-CoA dehydrogenase (dodecanoyl-CoA), reversed, EC 1.3.8.7, 1.3.8.8
   trans-Dodec-2-enoyl-CoA + proton + Nicotinamide adenine dinucleotide - reduced → Dodecanoyl-CoA (n-C12:0CoA) + Nicotinamide adenine dinucleotide  (cytosol)
   Genes: DH54_RS08665 or DH54_RS05690
   MetaNetX MNXR419

54. acyl-CoA dehydrogenase (tetradecanoyl-CoA), reversed, EC 1.3.8.7, 1.3.8.8
   proton + Nicotinamide adenine dinucleotide - reduced + trans-Tetradec-2-enoyl-CoA → Nicotinamide adenine dinucleotide + Tetradecanoyl-CoA (n-C14:0CoA)  (cytosol)
   Genes: DH54_RS08665 or DH54_RS05690
   MetaNetX MNXR421

55. acyl-CoA dehydrogenase (hexadecanoyl-CoA), irreversible, EC 1.3.8.7, 1.3.8.8
   proton + trans-Hexadec-2-enoyl-CoA + Nicotinamide adenine dinucleotide - reduced → Nicotinamide adenine dinucleotide + Palmitoyl-CoA (n-C16:0CoA)  (cytosol)
   Genes: DH54_RS08665 or DH54_RS05690
   MetaNetX MNXR423

56. 10-methyl-trans-undec-2-enoyl-ACPNAD+ oxidoreductase (A-specific), EC 1.3.1.9
   10-methyl-trans-undec-2-enoyl-ACP + proton + Nicotinamide adenine dinucleotide - reduced → 10-methyl-undecanoyl-ACP + Nicotinamide adenine dinucleotide  (cytosol)
   Genes: DH54_RS11790
   MetaNetX MNXR27722

57. 10-methyl-undecanoyl-ACPmalonyl-[acyl-carrier-protein] C-acyltransferase (decarboxylating), EC 2.3.1.41
   10-methyl-undecanoyl-ACP + proton + Malonyl-[acyl-carrier protein] → 12-methyl-3-oxo-tridecanoyl-ACP + acyl carrier protein + Carbon dioxide  (cytosol)
   Genes: DH54_RS11655 and DH54_RS11660
   MetaNetX MNXR47572

58. 12-methyl-3-oxo-tridecanoyl-ACPNADP+ oxidoreductase, EC 1.1.1.100
   12-methyl-3-oxo-tridecanoyl-ACP + proton + Nicotinamide adenine dinucleotide phosphate - reduced ⇌ 12-methyl-3-hydroxy-tridecanoyl-ACP + Nicotinamide adenine dinucleotide phosphate  (cytosol)
   Genes: DH54_RS13130
   MetaNetX MNXR27700

59. 12-methyl-trans-tridec-2-enoyl-ACPNAD+ oxidoreductase (A-specific), EC 1.3.1.9
   12-methyl-trans-tridec-2-enoyl-ACP + proton + Nicotinamide adenine dinucleotide - reduced → 12-methyl-tridecanoyl-ACP + Nicotinamide adenine dinucleotide  (cytosol)
   Genes: DH54_RS11790
   MetaNetX MNXR27723

60. 12-methyl-tridecanoyl-ACPmalonyl-[acyl-carrier-protein] C-acyltransferase (decarboxylating), EC 2.3.1.41
   12-methyl-tridecanoyl-ACP + proton + Malonyl-[acyl-carrier protein] → 14-methyl-3-oxo-pentadecanoyl-ACP + acyl carrier protein + Carbon dioxide  (cytosol)
   Genes: DH54_RS11660 and DH54_RS11655
   MetaNetX MNXR47573

61. 14-methyl-3-oxo-pentadecanoyl-ACPNADP+ oxidoreductase, EC 1.1.1.100
   14-methyl-3-oxo-pentadecanoyl-ACP + proton + Nicotinamide adenine dinucleotide phosphate - reduced ⇌ 14-methyl-3-hydroxy-pentadecanoyl-ACP + Nicotinamide adenine dinucleotide phosphate  (cytosol)
   Genes: DH54_RS13130
   MetaNetX MNXR27704

62. 14-methyl-trans-pentadec-2-enoyl-ACPNAD+ oxidoreductase (A-specific), EC 1.3.1.9
   14-methyl-trans-pentadec-2-enoyl-ACP + proton + Nicotinamide adenine dinucleotide - reduced → 14-methyl-pentadecanoyl-ACP + Nicotinamide adenine dinucleotide  (cytosol)
   Genes: DH54_RS11790
   MetaNetX MNXR27724

63. 4-methyl-trans-pent-2-enoyl-ACPNAD+ oxidoreductase (A-specific), EC 1.3.1.9
   4-methyl-trans-pent-2-enoyl-ACP + proton + Nicotinamide adenine dinucleotide - reduced → 4-methyl-pentanoyl-ACP + Nicotinamide adenine dinucleotide  (cytosol)
   Genes: DH54_RS11790
   MetaNetX MNXR27719

64. 4-methyl-pentanoyl-ACPmalonyl-[acyl-carrier-protein] C-acyltransferase (decarboxylating), EC 2.3.1.41
   4-methyl-pentanoyl-ACP + proton + Malonyl-[acyl-carrier protein] → 6-methyl-3-oxo-heptanoyl-ACP + acyl carrier protein + Carbon dioxide  (cytosol)
   Genes: DH54_RS11660 and DH54_RS11655
   MetaNetX MNXR47569

65. 6-methyl-3-oxo-heptanoyl-ACPNADP+ oxidoreductase, EC 1.1.1.100
   6-methyl-3-oxo-heptanoyl-ACP + proton + Nicotinamide adenine dinucleotide phosphate - reduced ⇌ 6-methyl-3-hydroxy-heptanoyl-ACP + Nicotinamide adenine dinucleotide phosphate  (cytosol)
   Genes: DH54_RS13130
   MetaNetX MNXR27688

66. 6-methyl-trans-hept-2-enoyl-ACPNAD+ oxidoreductase (A-specific), EC 1.3.1.9
   6-methyl-trans-hept-2-enoyl-ACP + proton + Nicotinamide adenine dinucleotide - reduced → 6-methyl-heptanoyl-ACP + Nicotinamide adenine dinucleotide  (cytosol)
   Genes: DH54_RS11790
   MetaNetX MNXR27720

67. 6-methyl-heptanoyl-ACPmalonyl-[acyl-carrier-protein] C-acyltransferase (decarboxylating), EC 2.3.1.41
   6-methyl-heptanoyl-ACP + proton + Malonyl-[acyl-carrier protein] → 8-methyl-3-oxo-nonanoyl-ACP + acyl carrier protein + Carbon dioxide  (cytosol)
   Genes: DH54_RS11655 and DH54_RS11660
   MetaNetX MNXR47570

68. 8-methyl-3-oxo-nonanoyl-ACPNADP+ oxidoreductase, EC 1.1.1.100
   8-methyl-3-oxo-nonanoyl-ACP + proton + Nicotinamide adenine dinucleotide phosphate - reduced ⇌ 8-methyl-3-hydroxy-nonanoyl-ACP + Nicotinamide adenine dinucleotide phosphate  (cytosol)
   Genes: DH54_RS13130
   MetaNetX MNXR27692

69. 8-methyl-trans-non-2-enoyl-ACPNAD+ oxidoreductase (A-specific), EC 1.3.1.9
   8-methyl-trans-non-2-enoyl-ACP + proton + Nicotinamide adenine dinucleotide - reduced → 8-methyl-nonanoyl-ACP + Nicotinamide adenine dinucleotide  (cytosol)
   Genes: DH54_RS11790
   MetaNetX MNXR27721

70. 8-methyl-nonanoyl-ACPmalonyl-[acyl-carrier-protein] C-acyltransferase (decarboxylating), EC 2.3.1.41
   8-methyl-nonanoyl-ACP + proton + Malonyl-[acyl-carrier protein] → 10-methyl-3-oxo-undecanoyl-ACP + acyl carrier protein + Carbon dioxide  (cytosol)
   Genes: DH54_RS11655 and DH54_RS11660
   MetaNetX MNXR47571

71. 10-methyl-3-oxo-undecanoyl-ACPNADP+ oxidoreductase, EC 1.1.1.100
   10-methyl-3-oxo-undecanoyl-ACP + proton + Nicotinamide adenine dinucleotide phosphate - reduced ⇌ 10-methyl-3-hydroxy-undecanoyl-ACP + Nicotinamide adenine dinucleotide phosphate  (cytosol)
   Genes: DH54_RS13130
   MetaNetX MNXR27696

72. 2-Methylprop-2-enoyl-CoA (2-Methylbut-2-enoyl-CoA), EC 4.2.1.17
   2-methylcrotonoyl-CoA(4-) + Water ⇌ (2S,3S)-3-hydroxy-2-methylbutanoyl-CoA(4-)  (cytosol)
   Genes: DH54_RS08925
   MetaNetX MNXR1873

73. 3-hydroxyacyl-CoA dehydrogenase (2-Methylacetoacetyl-CoA), EC 1.1.1.35
   (2S,3S)-3-hydroxy-2-methylbutanoyl-CoA(4-) + Nicotinamide adenine dinucleotide ⇌ 2-methylacetoacetyl-CoA(4-) + proton + Nicotinamide adenine dinucleotide - reduced  (cytosol)
   Genes: DH54_RS08925 and (DH54_RS05975 or DH54_RS08925)
   MetaNetX MNXR2909

74. Fatty-Acid- Coenzyme A Ligase (Tetradecanoate), EC 6.2.1.3
   ATP + Coenzyme A + tetradecanoate (n-C14:0) → AMP + Diphosphate + Tetradecanoyl-CoA (n-C14:0CoA)  (cytosol)
   Genes: DH54_RS09935 or DH54_RS08935 or DH54_RS08680

75. C160 Fatty Acid Activation, EC 6.2.1.3
   ATP + Coenzyme A + Hexadecanoate (n-C16:0) → AMP + Palmitoyl-CoA (n-C16:0CoA) + Diphosphate  (cytosol)
   Genes: DH54_RS08935 or DH54_RS09935 or DH54_RS08680

76. Fatty-Acid- Coenzyme A Ligase (Hexadecenoate)
   ATP + Coenzyme A + Hexadecenoate (n-C16:1) ⇌ AMP + Hexadecenoyl-CoA (n-C16:1CoA) + Diphosphate  (cytosol)
   Genes: DH54_RS08680 or DH54_RS09935 or DH54_RS08935
   MetaNetX MNXR99156

77. C180 Fatty Acid Activation, EC 6.2.1.3
   ATP + Coenzyme A + octadecanoate (n-C18:0) → AMP + Diphosphate + Stearoyl-CoA (n-C18:0CoA)  (cytosol)
   Genes: DH54_RS08680 or DH54_RS09935 or DH54_RS08935

78. C181 Fatty Acid Activation, EC 6.2.1.3
   ATP + Coenzyme A + octadecenoate (n-C18:1) → AMP + Octadecenoyl-CoA (n-C18:1CoA) + Diphosphate  (cytosol)
   Genes: DH54_RS08680 or DH54_RS09935 or DH54_RS08935

79. fatty-acid--CoA ligase (ANTEISO15), EC 6.2.1.3
   ATP + Coenzyme A + Fatty acid (Anteiso-C15:0) ⇌ fa4coa,Anteiso-C15:0 CoA Anteisopentadecanoyl-CoA + AMP + Diphosphate  (cytosol)
   Genes: DH54_RS08935 or DH54_RS09935 or DH54_RS08680
   MetaNetX MNXR27602

80. fatty-acid--CoA ligase (ANTEISO17), EC 6.2.1.3
   ATP + Coenzyme A + Fatty acid (Anteiso-C17:0) ⇌ fa12coa,Anteiso-C17:0 CoA Anteisoheptadecanoyl-CoA + AMP + Diphosphate  (cytosol)
   Genes: DH54_RS08680 or DH54_RS08935 or DH54_RS09935
   MetaNetX MNXR27605

81. fatty-acid--CoA ligase (ISO14), EC 6.2.1.3
   ATP + Coenzyme A + Fatty acid (Iso-C14:0) ⇌ AMP + fa1coa,Iso-C14:0 CoA Isotetradecanoyl-CoA + Diphosphate  (cytosol)
   Genes: DH54_RS08935 or DH54_RS09935 or DH54_RS08680
   MetaNetX MNXR27601

82. fatty-acid--CoA ligase (ISO15), EC 6.2.1.3
   ATP + Coenzyme A + Fatty acid (Iso-C15:0) ⇌ AMP + fa3coa,Iso-C15:0 CoA Isopentadecanoyl-CoA + Diphosphate  (cytosol)
   Genes: DH54_RS08680 or DH54_RS08935 or DH54_RS09935
   MetaNetX MNXR27603

83. fatty-acid--CoA ligase (ISO16), EC 6.2.1.3
   ATP + Coenzyme A + Fatty acid (iso-C16:0) ⇌ AMP + fa6coa,Iso-C16:0 CoA Isohexadecanoyl-CoA + Diphosphate  (cytosol)
   Genes: DH54_RS09935 or DH54_RS08935 or DH54_RS08680
   MetaNetX MNXR27604

84. fatty-acid--CoA ligase (ISO17), EC 6.2.1.3
   ATP + Coenzyme A + Fatty acid (Iso-C17:0) ⇌ AMP + fa11coa, Iso-C17:0 CoA Isoheptadecanoyl-CoA + Diphosphate  (cytosol)
   Genes: DH54_RS08680 or DH54_RS09935 or DH54_RS08935
   MetaNetX MNXR27606

85. 3-hydroxyacyl-CoA dehydrogenase (acetoacetyl-CoA), EC 1.1.1.35
   Acetoacetyl-CoA + proton + Nicotinamide adenine dinucleotide - reduced ⇌ (S)-3-hydroxybutanoyl-CoA(4-) + Nicotinamide adenine dinucleotide  (cytosol)
   Genes: (DH54_RS05975 or DH54_RS08925) and DH54_RS08925
   MetaNetX MNXR2899

86. 3-hydroxyacyl-CoA dehydrogenase (3-oxohexanoyl-CoA), EC 1.1.1.35
   3-Oxohexanoyl-CoA + proton + Nicotinamide adenine dinucleotide - reduced ⇌ (S)-3-Hydroxyhexanoyl-CoA + Nicotinamide adenine dinucleotide  (cytosol)
   Genes: DH54_RS08925 and (DH54_RS08925 or DH54_RS05975)
   MetaNetX MNXR2901

87. 3-hydroxyacyl-CoA dehydrogenase (3-oxooctanoyl-CoA), EC 1.1.1.35
   3-Oxooctanoyl-CoA + proton + Nicotinamide adenine dinucleotide - reduced ⇌ (S)-3-Hydroxyoctanoyl-CoA + Nicotinamide adenine dinucleotide  (cytosol)
   Genes: (DH54_RS05975 or DH54_RS08925) and DH54_RS08925
   MetaNetX MNXR2902

88. 3-hydroxyacyl-CoA dehydrogenase (3-oxodecanoyl-CoA), EC 1.1.1.35
   3-Oxodecanoyl-CoA + proton + Nicotinamide adenine dinucleotide - reduced ⇌ (S)-3-Hydroxydecanoyl-CoA + Nicotinamide adenine dinucleotide  (cytosol)
   Genes: DH54_RS08925 and (DH54_RS05975 or DH54_RS08925)
   MetaNetX MNXR2903

89. 3-hydroxyacyl-CoA dehydrogenase (3-oxododecanoyl-CoA), EC 1.1.1.35
   3-Oxododecanoyl-CoA + proton + Nicotinamide adenine dinucleotide - reduced ⇌ (S)-3-Hydroxydodecanoyl-CoA + Nicotinamide adenine dinucleotide  (cytosol)
   Genes: (DH54_RS05975 or DH54_RS08925) and DH54_RS08925
   MetaNetX MNXR2904

90. 3-hydroxyacyl-CoA dehydrogenase (3-oxotetradecanoyl-CoA), EC 1.1.1.35
   3-Oxotetradecanoyl-CoA + proton + Nicotinamide adenine dinucleotide - reduced ⇌ (S)-3-Hydroxytetradecanoyl-CoA + Nicotinamide adenine dinucleotide  (cytosol)
   Genes: DH54_RS08925 and (DH54_RS08925 or DH54_RS05975)
   MetaNetX MNXR2905

91. 3-hydroxyacyl-CoA dehydrogenase (3-oxohexadecanoyl-CoA), EC 1.1.1.35
   3-oxopalmitoyl-CoA(4-) + proton + Nicotinamide adenine dinucleotide - reduced ⇌ (S)-3-Hydroxyhexadecanoyl-CoA + Nicotinamide adenine dinucleotide  (cytosol)
   Genes: (DH54_RS08925 or DH54_RS05975) and DH54_RS08925
   MetaNetX MNXR2906

92. 3-hydroxyadipyl-CoA dehydrogenase (NADH), EC 1.1.1.35
   (3S)-3-Hydroxyadipyl-CoA + Nicotinamide adenine dinucleotide → proton + Nicotinamide adenine dinucleotide - reduced + 3-Oxoadipyl-CoA  (cytosol)
   Genes: DH54_RS08925 and (DH54_RS08925 or DH54_RS05975)
   MetaNetX MNXR60328

93. beta-ketoacyl-ACP synthase, EC 2.3.1.41
   Acetyl-ACP + proton + Malonyl-[acyl-carrier protein] → acyl carrier protein + Acetoacetyl-ACP + Carbon dioxide  (cytosol)
   Genes: DH54_RS11660 and DH54_RS11655
   MetaNetX MNXR83172

94. 3-oxoacyl-[acyl-carrier-protein] reductase (n-C4:0), EC 1.1.1.100
   Acetoacetyl-ACP + proton + Nicotinamide adenine dinucleotide phosphate - reduced ⇌ (3R)-3-Hydroxyacyl-[acyl-carrier protein] + Nicotinamide adenine dinucleotide phosphate  (cytosol)
   Genes: DH54_RS13130
   MetaNetX MNXR74285

95. 3-hydroxyacyl-[acyl-carrier-protein] dehydratase (n-C4:0), EC 4.2.1.59
   (3R)-3-Hydroxyacyl-[acyl-carrier protein] → But-2-enoyl-[acyl-carrier protein] + Water  (cytosol)
   MetaNetX MNXR71008

96. enoyl-[acyl-carrier-protein] reductase (NADH) (n-C4:0), EC 1.3.1.9
   But-2-enoyl-[acyl-carrier protein] + proton + Nicotinamide adenine dinucleotide - reduced → Butyryl-ACP (n-C4:0ACP) + Nicotinamide adenine dinucleotide  (cytosol)
   Genes: DH54_RS11790

97. 3-oxoacyl-[acyl-carrier-protein] synthase (n-C6:0), EC 2.3.1.41
   Butyryl-ACP (n-C4:0ACP) + proton + Malonyl-[acyl-carrier protein] → 3-Oxohexanoyl-[acyl-carrier protein] + acyl carrier protein + Carbon dioxide  (cytosol)
   Genes: DH54_RS11655 and DH54_RS11660
   MetaNetX MNXR81385

98. 3-oxoacyl-[acyl-carrier-protein] reductase (n-C6:0), EC 1.1.1.100
   3-Oxohexanoyl-[acyl-carrier protein] + proton + Nicotinamide adenine dinucleotide phosphate - reduced ⇌ (R)-3-Hydroxyhexanoyl-[acyl-carrier protein] + Nicotinamide adenine dinucleotide phosphate  (cytosol)
   Genes: DH54_RS13130
   MetaNetX MNXR68190

99. 3-hydroxyacyl-[acyl-carrier-protein] dehydratase (n-C6:0), EC 4.2.1.59
   (R)-3-Hydroxyhexanoyl-[acyl-carrier protein] → Water + trans-Hex-2-enoyl-[acyl-carrier protein]  (cytosol)
   MetaNetX MNXR68177

100. enoyl-[acyl-carrier-protein] reductase (NADH) (n-C6:0), EC 1.3.1.9
   proton + Nicotinamide adenine dinucleotide - reduced + trans-Hex-2-enoyl-[acyl-carrier protein] → Hexanoyl-ACP (n-C6:0ACP) + Nicotinamide adenine dinucleotide  (cytosol)
   Genes: DH54_RS11790
   MetaNetX MNXR68780

101. 3-oxoacyl-[acyl-carrier-protein] synthase (n-C8:0), EC 2.3.1.41
   proton + Hexanoyl-ACP (n-C6:0ACP) + Malonyl-[acyl-carrier protein] → 3-Oxooctanoyl-[acyl-carrier protein] + acyl carrier protein + Carbon dioxide  (cytosol)
   Genes: DH54_RS11660 and DH54_RS11655
   MetaNetX MNXR81386

102. 3-oxoacyl-[acyl-carrier-protein] reductase (n-C8:0), EC 1.1.1.100
   3-Oxooctanoyl-[acyl-carrier protein] + proton + Nicotinamide adenine dinucleotide phosphate - reduced ⇌ (R)-3-Hydroxyoctanoyl-[acyl-carrier protein] + Nicotinamide adenine dinucleotide phosphate  (cytosol)
   Genes: DH54_RS13130
   MetaNetX MNXR68191

103. 3-hydroxyacyl-[acyl-carrier-protein] dehydratase (n-C8:0), EC 4.2.1.59
   (R)-3-Hydroxyoctanoyl-[acyl-carrier protein] → Water + trans-Oct-2-enoyl-[acyl-carrier protein]  (cytosol)
   MetaNetX MNXR68178

104. enoyl-[acyl-carrier-protein] reductase (NADH) (n-C8:0), EC 1.3.1.9
   proton + Nicotinamide adenine dinucleotide - reduced + trans-Oct-2-enoyl-[acyl-carrier protein] → Nicotinamide adenine dinucleotide + Octanoyl-ACP (n-C8:0ACP)  (cytosol)
   Genes: DH54_RS11790
   MetaNetX MNXR68782

105. 3-oxoacyl-[acyl-carrier-protein] synthase (n-C10:0), EC 2.3.1.41
   proton + Malonyl-[acyl-carrier protein] + Octanoyl-ACP (n-C8:0ACP) → 3-Oxodecanoyl-[acyl-carrier protein] + acyl carrier protein + Carbon dioxide  (cytosol)
   Genes: DH54_RS11655 and DH54_RS11660
   MetaNetX MNXR81380

106. 3-oxoacyl-[acyl-carrier-protein] reductase (n-C10:0), EC 1.1.1.100
   3-Oxodecanoyl-[acyl-carrier protein] + proton + Nicotinamide adenine dinucleotide phosphate - reduced ⇌ (R)-3-Hydroxydecanoyl-[acyl-carrier protein] + Nicotinamide adenine dinucleotide phosphate  (cytosol)
   Genes: DH54_RS13130
   MetaNetX MNXR68183

107. 3-hydroxyacyl-[acyl-carrier-protein] dehydratase (n-C10:0), EC 4.2.1.59
   (R)-3-Hydroxydecanoyl-[acyl-carrier protein] → Water + trans-Dec-2-enoyl-[acyl-carrier protein]  (cytosol)
   MetaNetX MNXR68167

108. enoyl-[acyl-carrier-protein] reductase (NADH) (n-C10:0), EC 1.3.1.9
   proton + Nicotinamide adenine dinucleotide - reduced + trans-Dec-2-enoyl-[acyl-carrier protein] → Decanoyl-ACP (n-C10:0ACP) + Nicotinamide adenine dinucleotide  (cytosol)
   Genes: DH54_RS11790
   MetaNetX MNXR68768

109. 3-oxoacyl-[acyl-carrier-protein] synthase (n-C12:0), EC 2.3.1.41
   Decanoyl-ACP (n-C10:0ACP) + proton + Malonyl-[acyl-carrier protein] → 3-Oxododecanoyl-[acyl-carrier protein] + acyl carrier protein + Carbon dioxide  (cytosol)
   Genes: DH54_RS11655 and DH54_RS11660
   MetaNetX MNXR81381

110. 3-oxoacyl-[acyl-carrier-protein] reductase (n-C12:0), EC 1.1.1.100
   3-Oxododecanoyl-[acyl-carrier protein] + proton + Nicotinamide adenine dinucleotide phosphate - reduced ⇌ (R)-3-Hydroxydodecanoyl-[acyl-carrier protein] + Nicotinamide adenine dinucleotide phosphate  (cytosol)
   Genes: DH54_RS13130
   MetaNetX MNXR68184

111. 3-hydroxyacyl-[acyl-carrier-protein] dehydratase (n-C12:0), EC 4.2.1.59
   (R)-3-Hydroxydodecanoyl-[acyl-carrier protein] → Water + trans-Dodec-2-enoyl-[acyl-carrier protein]  (cytosol)
   MetaNetX MNXR68168

112. enoyl-[acyl-carrier-protein] reductase (NADH) (n-C12:0), EC 1.3.1.9
   proton + Nicotinamide adenine dinucleotide - reduced + trans-Dodec-2-enoyl-[acyl-carrier protein] → Dodecanoyl-ACP (n-C12:0ACP) + Nicotinamide adenine dinucleotide  (cytosol)
   Genes: DH54_RS11790
   MetaNetX MNXR68770

113. 3-oxoacyl-[acyl-carrier-protein] synthase (n-C14:0), EC 2.3.1.41
   Dodecanoyl-ACP (n-C12:0ACP) + proton + Malonyl-[acyl-carrier protein] → 3-Oxotetradecanoyl-[acyl-carrier protein] + acyl carrier protein + Carbon dioxide  (cytosol)
   Genes: DH54_RS11660 and DH54_RS11655
   MetaNetX MNXR81382

114. 3-oxoacyl-[acyl-carrier-protein] reductase (n-C14:0), EC 1.1.1.100
   3-Oxotetradecanoyl-[acyl-carrier protein] + proton + Nicotinamide adenine dinucleotide phosphate - reduced ⇌ (R)-3-Hydroxytetradecanoyl-[acyl-carrier protein] + Nicotinamide adenine dinucleotide phosphate  (cytosol)
   Genes: DH54_RS13130
   MetaNetX MNXR68185

115. 3-hydroxyacyl-[acyl-carrier-protein] dehydratase (n-C14:0), EC 4.2.1.59
   (R)-3-Hydroxytetradecanoyl-[acyl-carrier protein] → Water + trans-Tetradec-2-enoyl-[acyl-carrier protein]  (cytosol)
   MetaNetX MNXR68170

116. enoyl-[acyl-carrier-protein] reductase (NADH) (n-C14:0), EC 1.3.1.9
   proton + Nicotinamide adenine dinucleotide - reduced + trans-Tetradec-2-enoyl-[acyl-carrier protein] → Myristoyl-ACP (n-C14:0ACP) + Nicotinamide adenine dinucleotide  (cytosol)
   Genes: DH54_RS11790
   MetaNetX MNXR68773

117. 3-oxoacyl-[acyl-carrier-protein] synthase (n-C16:0), EC 2.3.1.41
   proton + Malonyl-[acyl-carrier protein] + Myristoyl-ACP (n-C14:0ACP) → 3-Oxohexadecanoyl-[acyl-carrier protein] + acyl carrier protein + Carbon dioxide  (cytosol)
   Genes: DH54_RS11655 and DH54_RS11660
   MetaNetX MNXR81383

118. 3-oxoacyl-[acyl-carrier-protein] reductase (n-C16:0), EC 1.1.1.100
   3-Oxohexadecanoyl-[acyl-carrier protein] + proton + Nicotinamide adenine dinucleotide phosphate - reduced ⇌ R-3-hydroxypalmitoyl-[acyl-carrier protein] + Nicotinamide adenine dinucleotide phosphate  (cytosol)
   Genes: DH54_RS13130
   MetaNetX MNXR68186

119. 3-hydroxyacyl-[acyl-carrier-protein] dehydratase (n-C16:0), EC 4.2.1.59
   R-3-hydroxypalmitoyl-[acyl-carrier protein] → Water + trans-Hexadec-2-enoyl-[acyl-carrier protein]  (cytosol)
   MetaNetX MNXR68172

120. enoyl-[acyl-carrier-protein] reductase (NADH) (n-C16:0), EC 1.3.1.9
   proton + Nicotinamide adenine dinucleotide - reduced + trans-Hexadec-2-enoyl-[acyl-carrier protein] → Nicotinamide adenine dinucleotide + Palmitoyl-ACP (n-C16:0ACP)  (cytosol)
   Genes: DH54_RS11790
   MetaNetX MNXR74372

121. 3-oxoacyl-[acyl-carrier-protein] synthase (n-C18:0), EC 2.3.1.41
   proton + Malonyl-[acyl-carrier protein] + Palmitoyl-ACP (n-C16:0ACP) → 3-Oxooctadecanoyl-[acyl-carrier protein] + acyl carrier protein + Carbon dioxide  (cytosol)
   Genes: DH54_RS11655 and DH54_RS11660
   MetaNetX MNXR79893

122. 3-oxoacyl-[acyl-carrier-protein] reductase (n-C18:0), EC 1.1.1.100
   3-Oxooctadecanoyl-[acyl-carrier protein] + proton + Nicotinamide adenine dinucleotide phosphate - reduced ⇌ (R)-3-Hydroxyoctadecanoyl-[acyl-carrier protein] + Nicotinamide adenine dinucleotide phosphate  (cytosol)
   Genes: DH54_RS13130
   MetaNetX MNXR27735

123. 3-hydroxyacyl-[acyl-carrier-protein] dehydratase (n-C18:0), EC 4.2.1.59
   (R)-3-Hydroxyoctadecanoyl-[acyl-carrier protein] → Water + trans-octadec-2-enoyl-[acyl-carrier protein]  (cytosol)
   MetaNetX MNXR27736

124. enoyl-[acyl-carrier-protein] reductase (NADH) (n-C18:0), EC 1.3.1.9
   proton + Nicotinamide adenine dinucleotide - reduced + trans-octadec-2-enoyl-[acyl-carrier protein] → Nicotinamide adenine dinucleotide + Octadecanoyl-ACP (n-C18:0ACP)  (cytosol)
   Genes: DH54_RS11790
   MetaNetX MNXR27738

Subsystem: Fatty acid synthesis